# Cardiolipin Biosynthesis CL(8:0/i-14:0/i-24:0/i-24:0) (SMP0497539)

Organism: Mus musculus
Category: Metabolite Pathway / Metabolic

## Summary
Cardiolipin (CL) is an important component of the inner mitochondrial membrane where it constitutes about 20% of the total lipid composition. It is essential for the optimal function of numerous enzymes that are involved in mitochondrial energy metabolism (Wikipedia). Cardiolipin biosynthesis occurs mainly in the mitochondria, but there also exists an alternative synthesis route for CDP-diacylglycerol that takes place in the endoplasmic reticulum. This second route may supplement this pathway. All membrane-localized enzymes are coloured dark green in the image. First, dihydroxyacetone phosphate (or glycerone phosphate) from glycolysis is used by the cytosolic enzyme glycerol-3-phosphate dehydrogenase [NAD(+)] to synthesize sn-glycerol 3-phosphate. Second, the mitochondrial outer membrane enzyme glycerol-3-phosphate acyltransferase esterifies an acyl-group to the sn-1 position of sn-glycerol 3-phosphate to form 1-acyl-sn-glycerol 3-phosphate (lysophosphatidic acid or LPA). Third, the enzyme 1-acyl-sn-glycerol-3-phosphate acyltransferase converts LPA into phosphatidic acid (PA or 1,2-diacyl-sn-glycerol 3-phosphate) by esterifying an acyl-group to the sn-2 position of the glycerol backbone. PA is then transferred to the inner mitochondrial membrane to continue cardiolipin synthesis. Fourth, magnesium-dependent phosphatidate cytidylyltransferase catalyzes the conversion of PA into CDP-diacylglycerol. Fifth, CDP-diacylglycerol--glycerol-3-phosphate 3-phosphatidyltransferase synthesizes phosphatidylglycerophosphate (PGP). Sixth, phosphatidylglycerophosphatase and protein-tyrosine phosphatase dephosphorylates PGP to form phosphatidylglycerol (PG). Last, cardiolipin synthase catalyzes the synthesis of cardiolipin by transferring a phosphatidyl group from a second CDP-diacylglycerol to PG. It requires a divalent metal cation cofactor.

## Reactions among these elements
1. Dihydroxyacetone phosphate + NADH => Glycerol 3-phosphate + NAD; enzyme: Glycerol-3-phosphate dehydrogenase [NAD(+)], cytoplasmic (Gpd1)
2. Octanoyl-CoA + Glycerol 3-phosphate => Coenzyme A + LysoPA(8:0/0:0); enzyme: Glycerol-3-phosphate acyltransferase (Gpam)
3. LysoPA(8:0/0:0) + Isotetradecanoyl-CoA => Coenzyme A + PA(8:0/i-14:0); enzyme: 1-Acyl-sn-glycerol-3-phosphate acyltransferase epsilon

## Proteins
Glycerol-3-phosphate dehydrogenase [NAD(+)], cytoplasmic (Gpd1, P13707); Glycerol-3-phosphate dehydrogenase [NAD(+)], cytoplasmic (Gpd1, Q5DTS5); 1-Acyl-sn-glycerol-3-phosphate acyltransferase epsilon (Agpat5, Q9D1E8); 1-acyl-sn-glycerol-3-phosphate acyltransferase epsilon (Agpat5, Q8CGN6); Phosphatidate cytidylyltransferase 2 (Cds2, Q99L43); Phosphatidate cytidylyltransferase 2 (Cds2, Q6NSU1); CDP-diacylglycerol--glycerol-3-phosphate 3-phosphatidyltransferase, mitochondrial (Pgs1, Q8BHF7); CDP-diacylglycerol--glycerol-3-phosphate 3-phosphatidyltransferase, mitochondrial (Pgs1, Q8R4R7); Phosphatidylglycerophosphatase and protein-tyrosine phosphatase 1 (Ptpmt1, Q66GT5); Phosphatidylglycerophosphatase and protein-tyrosine phosphatase 1 (Ptpmt1, Q9D622); Glycerol-3-phosphate acyltransferase; Cardiolipin synthase

## Genes in the diagram
Gpam, Crls1

## Metabolites
CDP-DG(i-24:0/i-24:0); Coenzyme A; Cytidine monophosphate; Cytidine triphosphate; Dihydroxyacetone phosphate; Glycerol 3-phosphate; Hydrogen Ion; Isotetradecanoyl-CoA; LysoPA(8:0/0:0); NAD; NADH; Octanoyl-CoA; PA(8:0/i-14:0); PG(16:0/16:0); Phosphate; Pyrophosphate; Water

## References
PMID 3027100, PMID 3755721, PMID 3015943, PMID 1721057, PMID 16682971, PMID 16141072